One subsystem of Gut microbiome atlas model msp_0362, a genome-scale metabolic model of Clostridium saudiense (metagenomic species pangenome msp_0362): 5 reactions.
The model file names no subsystems; reactions are grouped by the subsystem or pathway that their identifiers have in BiGG, VMH, KEGG or MetaCyc, so a group may be only a fragment of its pathway.

reaction | equation | compartment | EC | gene rule | PMID
Indole-3-acetaldehyde:NAD+ oxidoreductase | H2O + NAD + Indoleacetaldehyde → NADH + 2 H+ + Indoleacetate | cytosol | 1.2.1.3 | - | -
3-Indoleacetonitrile aminohydrolase | 2 H2O + 3-Indoleacetonitrile ⇌ NH3 + Indoleacetate | cytosol | 3.5.5.1 | - | -
Indole-3-acetamide amidohydrolase | H2O + Indole-3-acetamide → NH3 + Indoleacetate | cytosol | 3.5.1.4 | - | -
5-Hydroxyindoleacetaldehyde:NAD+ oxidoreductase | H2O + NAD + 5-Hydroxyindoleacetaldehyde → NADH + 2 H+ + 5-Hydroxyindoleacetate | cytosol | 1.2.1.3 | - | -
Hydorogen-peroxide:hydrogen-peroxide oxidoreductase | 4 O2 + 2 3-Hydroxyanthranilate → 2 H2O2 + 2 O2- + Cinnavalininate | cytosol | 1.11.1.6 | - | -

Subsystem: Tryptophan metabolism